AGORA2 Streptococcus pneumoniae GA44500: Glycerophospholipid metabolism
Organism: Streptococcus pneumoniae GA44500
123 reactions and 14 genes.

1. 14-methyl-hexa-decanoyl-ACP[acyl-carrier-protein] transferase, EC 2.3.1.180
   14-methyl-hexa-decanoyl-ACP + Coenzyme A <-> acyl carrier protein + fa12coa,Anteiso-C17:0 CoA Anteisoheptadecanoyl-CoA  (cytosol)
   Genes: SPAR85_RS06255

2. 2-methylbutanoyl-CoA[acyl-carrier-protein] transferase, EC 2.3.1.180
   2-methylbutanoyl-CoA(4-) + acyl carrier protein <-> 2-methylbutanoyl-ACP,2-methylbutyryl-ACP + Coenzyme A  (cytosol)
   Genes: SPAR85_RS06255

3. 12-methyl-tetra-decanoyl-ACP[acyl-carrier-protein] transferase, EC 2.3.1.180
   12-methyl-tetra-decanoyl-ACP + Coenzyme A <-> acyl carrier protein + fa4coa,Anteiso-C15:0 CoA Anteisopentadecanoyl-CoA  (cytosol)
   Genes: SPAR85_RS06255

4. 2-methylpropionyl-CoA[acyl-carrier-protein] transferase, EC 2.3.1.180
   acyl carrier protein + isobutyryl-CoA(4-) <-> 2-methylpropionyl-ACP,isobutyryl-ACP + Coenzyme A  (cytosol)
   Genes: SPAR85_RS06255

5. 14-methyl-pentadecanoyl-ACP[acyl-carrier-protein] transferase, EC 2.3.1.180
   14-methyl-pentadecanoyl-ACP + Coenzyme A <-> acyl carrier protein + fa6coa,Iso-C16:0 CoA Isohexadecanoyl-CoA  (cytosol)
   Genes: SPAR85_RS06255

6. 15-methyl-hexa-decanoyl-ACP[acyl-carrier-protein] transferase, EC 2.3.1.180
   15-methyl-hexa-decanoyl-ACP + Coenzyme A <-> acyl carrier protein + fa11coa, Iso-C17:0 CoA Isoheptadecanoyl-CoA  (cytosol)
   Genes: SPAR85_RS06255

7. 13-methyl-tetra-decanoyl-ACP[acyl-carrier-protein] transferase, EC 2.3.1.180
   13-methyl-tetra-decanoyl-ACP + Coenzyme A <-> acyl carrier protein + fa3coa,Iso-C15:0 CoA Isopentadecanoyl-CoA  (cytosol)
   Genes: SPAR85_RS06255

8. 12-methyl-tridecanoyl-ACP[acyl-carrier-protein] transferase, EC 2.3.1.180
   12-methyl-tridecanoyl-ACP + Coenzyme A <-> acyl carrier protein + fa1coa,Iso-C14:0 CoA Isotetradecanoyl-CoA  (cytosol)
   Genes: SPAR85_RS06255

9. 3-methylbutanoyl-CoA[acyl-carrier-protein] transferase, EC 2.3.1.180
   acyl carrier protein + Isovaleryl-CoA <-> 3-methylbutanoyl-ACP,isovaleryl-ACP + Coenzyme A  (cytosol)
   Genes: SPAR85_RS06255

10. hexadecanoyl-ACP[acyl-carrier-protein] transferase, EC 2.3.1.180
   Coenzyme A + Palmitoyl-ACP (n-C16:0ACP) <-> acyl carrier protein + Palmitoyl-CoA (n-C16:0CoA)  (cytosol)
   Genes: SPAR85_RS06255

11. stearyl-ACP[acyl-carrier-protein] transferase, EC 2.3.1.180
   Coenzyme A + Octadecanoyl-ACP (n-C18:0ACP) <-> acyl carrier protein + Stearoyl-CoA (n-C18:0CoA)  (cytosol)
   Genes: SPAR85_RS06255

12. tetradecanoyl-ACP[acyl-carrier-protein] transferase, EC 2.3.1.180
   Coenzyme A + Myristoyl-ACP (n-C14:0ACP) <-> acyl carrier protein + Tetradecanoyl-CoA (n-C14:0CoA)  (cytosol)
   Genes: SPAR85_RS06255

13. myristoyl-1-acylglycerol-3-phosphate O-acyltransferase, EC 2.3.1.51
   1-tetradecanoyl-sn-glycerol 3-phosphate + Tetradecanoyl-CoA (n-C14:0CoA) -> Coenzyme A + 1,2-ditetradecanoyl-sn-glycerol 3-phosphate  (cytosol)
   Genes: SPAR85_RS11800

14. CDP-diacylglycerol synthetase (n-C14:0), EC 2.7.7.41
   CTP + proton + 1,2-ditetradecanoyl-sn-glycerol 3-phosphate -> CDP-1,2-ditetradecanoylglycerol + Diphosphate  (cytosol)
   Genes: SPAR85_RS05550

15. Phosphatidylglycerol synthase (n-C14:0), EC 2.7.8.5
   CDP-1,2-ditetradecanoylglycerol + Glycerol 3-phosphate -> CMP + proton + Phosphatidylglycerophosphate (ditetradecanoyl, n-C14:0)  (cytosol)
   Genes: SPAR85_RS14935

16. phosphatidylglycerol phosphate phosphatase (n-C14:0), EC 3.1.3.27
   Water + Phosphatidylglycerophosphate (ditetradecanoyl, n-C14:0) -> Phosphatidylglycerol (ditetradecanoyl, n-C14:0) + hydrogenphosphate  (cytosol)
   Genes: SPAR85_RS13400

17. myristoyl-cardiolipin synthase, EC 2.7.8.-
   2 Phosphatidylglycerol (ditetradecanoyl, n-C14:0) <-> cardiolipin (tetratetradecanoyl, n-C14:0) + Glycerol  (cytosol)
   Genes: SPAR85_RS05240

18. palmitoyl-cardiolipin synthase, EC 2.7.8.-
   2 Phosphatidylglycerol (dihexadecanoyl, n-C16:0) <-> cardiolipin (tetrahexadecanoyl, n-C16:0) + Glycerol  (cytosol)
   Genes: SPAR85_RS05240

19. stearoyl-cardiolipin synthase, EC 2.7.8.-
   2 Phosphatidylglycerol (dioctadecanoyl, n-C18:0) <-> cardiolipin (tetraoctadecanoyl, n-C18:0) + Glycerol  (cytosol)
   Genes: SPAR85_RS05240

20. anteisopentadecanoyl-cardiolipin synthase, EC 2.7.8.-
   2 Phosphatidylglycerol (12-methyl-tetradecanoyl, anteiso-C15) <-> cardiolipin (12-methyl-tetradecanoyl, anteiso-C15) + Glycerol  (cytosol)
   Genes: SPAR85_RS05240

21. anteisoheptadecanoyl-cardiolipin synthase, EC 2.7.8.-
   2 Phosphatidylglycerol (14-methyl-hexadecanoyl, anteiso-C17) <-> cardiolipin (14-methyl-hexadecanoyl, anteiso-C17) + Glycerol  (cytosol)
   Genes: SPAR85_RS05240

22. isotetradecanoyl-cardiolipin synthase, EC 2.7.8.-
   2 Phosphatidylglycerol (12-methyltridecanoyl, iso-C14) <-> cardiolipin (12-methyl-tridecanoyl, iso-C14) + Glycerol  (cytosol)
   Genes: SPAR85_RS05240

23. isopentadecanoyl-cardiolipin synthase, EC 2.7.8.-
   2 Phosphatidylglycerol (13-methyltetradecanoyl, iso-C15) <-> cardiolipin (13-methyl-tetradecanoyl, iso-C15) + Glycerol  (cytosol)
   Genes: SPAR85_RS05240

24. isohexadecanoyl-cardiolipin synthase, EC 2.7.8.-
   2 Phosphatidylglycerol (14-methylpentadecanoyl, iso-C16) <-> cardiolipin (14-methyl-pentadecanoyl, iso-C16) + Glycerol  (cytosol)
   Genes: SPAR85_RS05240

25. isoheptadecanoyl-cardiolipin synthase, EC 2.7.8.-
   2 Phosphatidylglycerol (15-methyl-hexadecanoyl, iso-C17) <-> cardiolipin (15-methyl-hexadecanoyl, iso-C17) + Glycerol  (cytosol)
   Genes: SPAR85_RS05240

26. Glycerol dehydrogenase, EC 1.1.1.6
   Glycerol + Nicotinamide adenine dinucleotide -> glycerone + proton + Nicotinamide adenine dinucleotide - reduced  (cytosol)
   Genes: SPAR85_RS05510

27. Glycerol Kinase, EC 2.7.1.30
   ATP + Glycerol -> ADP + Glycerol 3-phosphate + proton  (cytosol)

28. glycerol-3-phosphate acyltransferase (C12:0), EC 2.3.1.15
   Dodecanoyl-ACP (n-C12:0ACP) + Glycerol 3-phosphate -> 1-acyl-sn-glycerol 3-phosphate(2-) + acyl carrier protein  (cytosol)
   Genes: SPAR85_RS04530 and SPAR85_RS08110

29. 1-tetradecanoyl-sn-glycerol 3-phosphate O-acyltransferase (n-C12:0), EC 2.3.1.51
   1-acyl-sn-glycerol 3-phosphate(2-) + Dodecanoyl-ACP (n-C12:0ACP) -> acyl carrier protein + 1,2-didodecanoyl-sn-glycerol 3-phosphate  (cytosol)
   Genes: SPAR85_RS11800

30. CDP-diacylglycerol synthetase (n-C12:0), EC 2.7.7.41
   CTP + proton + 1,2-didodecanoyl-sn-glycerol 3-phosphate -> CDP-1,2-didodecanoylglycerol + Diphosphate  (cytosol)
   Genes: SPAR85_RS05550

31. Phosphatidylglycerol synthase (n-C12:0), EC 2.7.8.5
   CDP-1,2-didodecanoylglycerol + Glycerol 3-phosphate -> CMP + proton + Phosphatidylglycerophosphate (didodecanoyl, n-C12:0)  (cytosol)
   Genes: SPAR85_RS14935

32. phosphatidylglycerol phosphate phosphatase (n-C14:0), EC 3.1.3.27
   Water + Phosphatidylglycerophosphate (didodecanoyl, n-C12:0) -> Phosphatidylglycerol (didodecanoyl, n-C12:0) + hydrogenphosphate  (cytosol)
   Genes: SPAR85_RS13400

33. glycerol-3-phosphate acyltransferase (C14:0), EC 2.3.1.15
   Glycerol 3-phosphate + Myristoyl-ACP (n-C14:0ACP) -> 1-tetradecanoyl-sn-glycerol 3-phosphate + acyl carrier protein  (cytosol)
   Genes: SPAR85_RS04530 and SPAR85_RS08110

34. 1-tetradecanoyl-sn-glycerol 3-phosphate O-acyltransferase (n-C14:0), EC 2.3.1.51
   1-tetradecanoyl-sn-glycerol 3-phosphate + Myristoyl-ACP (n-C14:0ACP) -> acyl carrier protein + 1,2-ditetradecanoyl-sn-glycerol 3-phosphate  (cytosol)
   Genes: SPAR85_RS11800

35. glycerol-3-phosphate acyltransferase (C14:1), EC 2.3.1.15
   Glycerol 3-phosphate + cis-tetradec-7-enoyl-[acyl-carrier protein] (n-C14:1) -> 1-tetradec-7-enoyl-sn-glycerol 3-phosphate + acyl carrier protein  (cytosol)
   Genes: SPAR85_RS04530 and SPAR85_RS08110

36. 1-tetradec-7-enoyl-sn-glycerol 3-phosphate O-acyltransferase (n-C14:1), EC 2.3.1.51
   1-tetradec-7-enoyl-sn-glycerol 3-phosphate + cis-tetradec-7-enoyl-[acyl-carrier protein] (n-C14:1) -> acyl carrier protein + 1,2-ditetradec-7-enoyl-sn-glycerol 3-phosphate  (cytosol)
   Genes: SPAR85_RS11800

37. CDP-diacylglycerol synthetase (n-C14:1), EC 2.7.7.41
   CTP + proton + 1,2-ditetradec-7-enoyl-sn-glycerol 3-phosphate -> CDP-1,2-ditetradec-7-enoylglycerol + Diphosphate  (cytosol)
   Genes: SPAR85_RS05550

38. Phosphatidylglycerol synthase (n-C14:1), EC 2.7.8.5
   CDP-1,2-ditetradec-7-enoylglycerol + Glycerol 3-phosphate -> CMP + proton + Phosphatidylglycerophosphate (ditetradec-7-enoyl, n-C14:1)  (cytosol)
   Genes: SPAR85_RS14935

39. phosphatidylglycerol phosphate phosphatase (n-C14:1), EC 3.1.3.27
   Water + Phosphatidylglycerophosphate (ditetradec-7-enoyl, n-C14:1) -> Phosphatidylglycerol (ditetradec-7-enoyl, n-C14:1) + hydrogenphosphate  (cytosol)
   Genes: SPAR85_RS13400

40. glycerol-3-phosphate acyltransferase (C16:0), EC 2.3.1.15
   Glycerol 3-phosphate + Palmitoyl-ACP (n-C16:0ACP) -> 1-hexadecanoyl-sn-glycerol 3-phosphate + acyl carrier protein  (cytosol)
   Genes: SPAR85_RS04530 and SPAR85_RS08110

41. palmitoyl-1-acylglycerol-3-phosphate O-acyltransferase, EC 2.3.1.51
   1-hexadecanoyl-sn-glycerol 3-phosphate + Palmitoyl-CoA (n-C16:0CoA) -> Coenzyme A + 1,2-dihexadecanoyl-sn-glycerol 3-phosphate  (cytosol)
   Genes: SPAR85_RS11800

42. CDP-diacylglycerol synthetase (n-C16:0), EC 2.7.7.41
   CTP + proton + 1,2-dihexadecanoyl-sn-glycerol 3-phosphate -> CDP-1,2-dihexadecanoylglycerol + Diphosphate  (cytosol)
   Genes: SPAR85_RS05550

43. Phosphatidylglycerol synthase (n-C16:0), EC 2.7.8.5
   CDP-1,2-dihexadecanoylglycerol + Glycerol 3-phosphate -> CMP + proton + Phosphatidylglycerophosphate (dihexadecanoyl, n-C16:0)  (cytosol)
   Genes: SPAR85_RS14935

44. phosphatidylglycerol phosphate phosphatase (n-C16:0), EC 3.1.3.27
   Water + Phosphatidylglycerophosphate (dihexadecanoyl, n-C16:0) -> Phosphatidylglycerol (dihexadecanoyl, n-C16:0) + hydrogenphosphate  (cytosol)
   Genes: SPAR85_RS13400

45. 1-hexadecanoyl-sn-glycerol 3-phosphate O-acyltransferase (n-C16:0), EC 2.3.1.51
   1-hexadecanoyl-sn-glycerol 3-phosphate + Palmitoyl-ACP (n-C16:0ACP) -> acyl carrier protein + 1,2-dihexadecanoyl-sn-glycerol 3-phosphate  (cytosol)
   Genes: SPAR85_RS11800

46. glycerol-3-phosphate acyltransferase (C16:1), EC 2.3.1.15
   Glycerol 3-phosphate + cis-hexadec-9-enoyl-[acyl-carrier protein] (n-C16:1) -> 1-hexadec-9-enoyl-sn-glycerol 3-phosphate + acyl carrier protein  (cytosol)
   Genes: SPAR85_RS08110 and SPAR85_RS04530

47. 1-hexadec-7-enoyl-sn-glycerol 3-phosphate O-acyltransferase (n-C16:1), EC 2.3.1.51
   1-hexadec-9-enoyl-sn-glycerol 3-phosphate + cis-hexadec-9-enoyl-[acyl-carrier protein] (n-C16:1) -> acyl carrier protein + 1,2-dihexadec-9-enoyl-sn-glycerol 3-phosphate  (cytosol)
   Genes: SPAR85_RS11800

48. CDP-diacylglycerol synthetase (n-C16:1), EC 2.7.7.41
   CTP + proton + 1,2-dihexadec-9-enoyl-sn-glycerol 3-phosphate -> CDP-1,2-dihexadec-9-enoylglycerol + Diphosphate  (cytosol)
   Genes: SPAR85_RS05550

49. Phosphatidylglycerol synthase (n-C16:1), EC 2.7.8.5
   CDP-1,2-dihexadec-9-enoylglycerol + Glycerol 3-phosphate -> CMP + proton + Phosphatidylglycerophosphate (dihexadec-9-enoyl, n-C16:1)  (cytosol)
   Genes: SPAR85_RS14935

50. phosphatidylglycerol phosphate phosphatase (n-C16:1), EC 3.1.3.27
   Water + Phosphatidylglycerophosphate (dihexadec-9-enoyl, n-C16:1) -> Phosphatidylglycerol (dihexadec-9-enoyl, n-C16:1) + hydrogenphosphate  (cytosol)
   Genes: SPAR85_RS13400

51. glycerol-3-phosphate acyltransferase (C18:0), EC 2.3.1.15
   Glycerol 3-phosphate + Octadecanoyl-ACP (n-C18:0ACP) -> 1-octadecanoyl-sn-glycerol 3-phosphate + acyl carrier protein  (cytosol)
   Genes: SPAR85_RS04530 and SPAR85_RS08110

52. stearoyl-1-acylglycerol-3-phosphate O-acyltransferase, EC 2.3.1.51
   1-octadecanoyl-sn-glycerol 3-phosphate + Stearoyl-CoA (n-C18:0CoA) -> Coenzyme A + 1,2-dioctadecanoyl-sn-glycerol 3-phosphate  (cytosol)
   Genes: SPAR85_RS11800

53. CDP-diacylglycerol synthetase (n-C18:0), EC 2.7.7.41
   CTP + proton + 1,2-dioctadecanoyl-sn-glycerol 3-phosphate -> CDP-1,2-dioctadecanoylglycerol + Diphosphate  (cytosol)
   Genes: SPAR85_RS05550

54. Phosphatidylglycerol synthase (n-C18:0), EC 2.7.8.5
   CDP-1,2-dioctadecanoylglycerol + Glycerol 3-phosphate -> CMP + proton + Phosphatidylglycerophosphate (dioctadecanoyl, n-C18:0)  (cytosol)
   Genes: SPAR85_RS14935

55. phosphatidylglycerol phosphate phosphatase (n-C18:0), EC 3.1.3.27
   Water + Phosphatidylglycerophosphate (dioctadecanoyl, n-C18:0) -> Phosphatidylglycerol (dioctadecanoyl, n-C18:0) + hydrogenphosphate  (cytosol)
   Genes: SPAR85_RS13400

56. Phosphatidylserine syntase (n-C18:0), EC 2.7.8.8
   CDP-1,2-dioctadecanoylglycerol + L-serine -> CMP + proton + phosphatidylserine (dioctadecanoyl, n-C18:0)  (cytosol)

57. Phosphatidylserine decarboxylase (n-C18:0), EC 4.1.1.65
   proton + phosphatidylserine (dioctadecanoyl, n-C18:0) -> Carbon dioxide + phosphatidylethanolamine (dioctadecanoyl, n-C18:0)  (cytosol)

58. Phosphatidate phosphatase (n-C18:0), EC 3.1.3.4
   Water + 1,2-dioctadecanoyl-sn-glycerol 3-phosphate -> 1,2-Diacyl-sn-glycerol (dioctadecanoyl, n-C18:0) + hydrogenphosphate  (cytosol)

59. diacylglycerol kinase (n-C18:0), EC 2.7.1.107
   1,2-Diacyl-sn-glycerol (dioctadecanoyl, n-C18:0) + ATP -> ADP + proton + 1,2-dioctadecanoyl-sn-glycerol 3-phosphate  (cytosol)
   Genes: SPAR85_RS08730

60. 1-octadecanoyl-sn-glycerol 3-phosphate O-acyltransferase (n-C18:0), EC 2.3.1.51
   1-octadecanoyl-sn-glycerol 3-phosphate + Octadecanoyl-ACP (n-C18:0ACP) -> acyl carrier protein + 1,2-dioctadecanoyl-sn-glycerol 3-phosphate  (cytosol)
   Genes: SPAR85_RS11800

61. glycerol-3-phosphate acyltransferase (C18:1), EC 2.3.1.15
   Glycerol 3-phosphate + cis-octadec-11-enoyl-[acyl-carrier protein] (n-C18:1) -> 1-octadec-11-enoyl-sn-glycerol 3-phosphate + acyl carrier protein  (cytosol)
   Genes: SPAR85_RS08110 and SPAR85_RS04530

62. 1-octadec-7-enoyl-sn-glycerol 3-phosphate O-acyltransferase (n-C18:1), EC 2.3.1.51
   1-octadec-11-enoyl-sn-glycerol 3-phosphate + cis-octadec-11-enoyl-[acyl-carrier protein] (n-C18:1) -> acyl carrier protein + 1,2-dioctadec-11-enoyl-sn-glycerol 3-phosphate  (cytosol)
   Genes: SPAR85_RS11800

63. CDP-diacylglycerol synthetase (n-C18:1), EC 2.7.7.41
   CTP + proton + 1,2-dioctadec-11-enoyl-sn-glycerol 3-phosphate -> CDP-1,2-dioctadec-11-enoylglycerol + Diphosphate  (cytosol)
   Genes: SPAR85_RS05550

64. Phosphatidylglycerol synthase (n-C18:1), EC 2.7.8.5
   CDP-1,2-dioctadec-11-enoylglycerol + Glycerol 3-phosphate -> CMP + proton + Phosphatidylglycerophosphate (dioctadec-11-enoyl, n-C18:1)  (cytosol)
   Genes: SPAR85_RS14935

65. phosphatidylglycerol phosphate phosphatase (n-C18:1), EC 3.1.3.27
   Water + Phosphatidylglycerophosphate (dioctadec-11-enoyl, n-C18:1) -> Phosphatidylglycerol (dioctadec-11-enoyl, n-C18:1) + hydrogenphosphate  (cytosol)
   Genes: SPAR85_RS13400

66. anteisopentadecanoyl-glycerol-3-phosphate O-acyltransferase, EC 2.3.1.15
   fa4coa,Anteiso-C15:0 CoA Anteisopentadecanoyl-CoA + Glycerol 3-phosphate + proton -> 1-anteisopentadecanoyl-sn-glycerol 3-phosphate (12-methyl-tetradecanoyl, anteiso-C15) + Coenzyme A  (cytosol)
   Genes: SPAR85_RS04530 and SPAR85_RS08110

67. anteisopentadecanoyl-1-acylglycerol-3-phosphate O-acyltransferase, EC 2.3.1.51
   1-anteisopentadecanoyl-sn-glycerol 3-phosphate (12-methyl-tetradecanoyl, anteiso-C15) + fa4coa,Anteiso-C15:0 CoA Anteisopentadecanoyl-CoA -> Coenzyme A + proton + 1,2-dianteisopentadecanoyl-sn-glycerol 3-phosphate (12-methyl-tetradecanoyl, anteiso-C15)  (cytosol)
   Genes: SPAR85_RS11800

68. anteisopentadecanoyl-phosphatidate cytidylyltransferase, EC 2.7.7.41
   CTP + proton + 1,2-dianteisopentadecanoyl-sn-glycerol 3-phosphate (12-methyl-tetradecanoyl, anteiso-C15) -> CDP-1,2-dianteisopentadecanoylglycerol (12-methyl-tetradecanoyl, anteiso-C15) + Diphosphate  (cytosol)
   Genes: SPAR85_RS05550

69. anteisopentadecanoyl-CDPdiacylglycerolsn-glycerol-3-phosphate 3-phosphatidyltransferase, EC 2.7.8.5
   CDP-1,2-dianteisopentadecanoylglycerol (12-methyl-tetradecanoyl, anteiso-C15) + Glycerol 3-phosphate -> CMP + proton + Phosphatidylglycerophosphate (12-methyl-tetradecanoyl, anteiso-C15)  (cytosol)
   Genes: SPAR85_RS14935

70. anteisopentadecanoyl-Phosphatidylglycerophosphate phosphohydrolase, EC 3.1.3.27
   Water + Phosphatidylglycerophosphate (12-methyl-tetradecanoyl, anteiso-C15) -> Phosphatidylglycerol (12-methyl-tetradecanoyl, anteiso-C15) + hydrogenphosphate  (cytosol)
   Genes: SPAR85_RS13400

71. anteisoheptadecanoyl-glycerol-3-phosphate O-acyltransferase, EC 2.3.1.15
   fa12coa,Anteiso-C17:0 CoA Anteisoheptadecanoyl-CoA + Glycerol 3-phosphate -> 1-anteisoheptadecanoyl-sn-glycerol 3-phosphate (14-methyl-hexadecanoyl, anteiso-C17) + Coenzyme A  (cytosol)
   Genes: SPAR85_RS08110 and SPAR85_RS04530

72. anteisoheptadecanoyl-1-acylglycerol-3-phosphate O-acyltransferase, EC 2.3.1.51
   1-anteisoheptadecanoyl-sn-glycerol 3-phosphate (14-methyl-hexadecanoyl, anteiso-C17) + fa12coa,Anteiso-C17:0 CoA Anteisoheptadecanoyl-CoA -> Coenzyme A + 1,2-dianteisoheptadecanoyl-sn-glycerol 3-phosphate (14-methyl-hexadecanoyl, anteiso-C17)  (cytosol)
   Genes: SPAR85_RS11800

73. anteisoheptadecanoyl-phosphatidate cytidylyltransferase, EC 2.7.7.41
   CTP + proton + 1,2-dianteisoheptadecanoyl-sn-glycerol 3-phosphate (14-methyl-hexadecanoyl, anteiso-C17) -> CDP-1,2-dianteisoheptadecanoylglycerol (14-methyl-hexadecanoyl, anteiso-C17) + Diphosphate  (cytosol)
   Genes: SPAR85_RS05550

74. anteisoheptadecanoyl-CDPdiacylglycerolsn-glycerol-3-phosphate 3-phosphatidyltransferase, EC 2.7.8.5
   CDP-1,2-dianteisoheptadecanoylglycerol (14-methyl-hexadecanoyl, anteiso-C17) + Glycerol 3-phosphate -> CMP + proton + Phosphatidylglycerophosphate (14-methyl-hexadecanoyl, anteiso-C17)  (cytosol)
   Genes: SPAR85_RS14935

75. anteisoheptadecanoyl-Phosphatidylglycerophosphate phosphohydrolase, EC 3.1.3.27
   Water + Phosphatidylglycerophosphate (14-methyl-hexadecanoyl, anteiso-C17) -> Phosphatidylglycerol (14-methyl-hexadecanoyl, anteiso-C17) + hydrogenphosphate  (cytosol)
   Genes: SPAR85_RS13400

76. anteisoheptadecanoyl-CDPdiacylglycerol-serine O-phosphatidyltransferase, EC 2.7.8.8
   CDP-1,2-dianteisoheptadecanoylglycerol (14-methyl-hexadecanoyl, anteiso-C17) + L-serine -> CMP + proton + Phosphatidylserine (14-methyl-hexadecanoyl, anteiso-C17)  (cytosol)

77. anteisoheptadecanoyl-phosphatidylserine decarboxylase, EC 4.1.1.65
   proton + Phosphatidylserine (14-methyl-hexadecanoyl, anteiso-C17) -> Carbon dioxide + Phosphatidylethanolamine (14-methyl-hexadecanoyl, anteiso-C17)  (cytosol)

78. anteisoheptadecanoyl-phosphatidic acid phosphatase, EC 3.1.3.4
   Water + 1,2-dianteisoheptadecanoyl-sn-glycerol 3-phosphate (14-methyl-hexadecanoyl, anteiso-C17) -> 1,2-Dianteisoheptadecanoyl-sn-glycerol + hydrogenphosphate  (cytosol)

79. anteisoheptadecanoyl-UDP-glucosyltransferase (monoglucosyl)
   1,2-Dianteisoheptadecanoyl-sn-glycerol + UDPglucose <-> proton + Monoglucosyl-1,2 dianteisoheptadecanoylglycerol + UDP  (cytosol)

80. anteisoheptadecanoyl-UDP-glucosyltransferase (diglucosyl)
   Monoglucosyl-1,2 dianteisoheptadecanoylglycerol + UDPglucose <-> Diglucosyl-1,2 dianteisoheptadecanoylglycerol + proton + UDP  (cytosol)

81. anteisoheptadecanoyl-Diacylglycerol kinase, EC 2.7.1.107
   1,2-Dianteisoheptadecanoyl-sn-glycerol + ATP -> ADP + proton + 1,2-dianteisoheptadecanoyl-sn-glycerol 3-phosphate (14-methyl-hexadecanoyl, anteiso-C17)  (cytosol)
   Genes: SPAR85_RS08730

82. isotetradecanoyl-glycerol-3-phosphate O-acyltransferase, EC 2.3.1.15
   Glycerol 3-phosphate + proton + fa1coa,Iso-C14:0 CoA Isotetradecanoyl-CoA -> 1-isotetradecanoyl-sn-glycerol 3-phosphate (12-methyl-tridecanoyl, iso-C14) + Coenzyme A  (cytosol)
   Genes: SPAR85_RS04530 and SPAR85_RS08110

83. isotetradecanoyl-1-acylglycerol-3-phosphate O-acyltransferase, EC 2.3.1.51
   1-isotetradecanoyl-sn-glycerol 3-phosphate (12-methyl-tridecanoyl, iso-C14) + fa1coa,Iso-C14:0 CoA Isotetradecanoyl-CoA -> Coenzyme A + proton + 1,2-diisotetradecanoyl-sn-glycerol 3-phosphate (12-methyl-tridecanoyl, iso-C14)  (cytosol)
   Genes: SPAR85_RS11800

84. isotetradecanoyl-phosphatidate cytidylyltransferase, EC 2.7.7.41
   CTP + proton + 1,2-diisotetradecanoyl-sn-glycerol 3-phosphate (12-methyl-tridecanoyl, iso-C14) -> CDP-1,2-diisotetradecanoylglycerol (12-methyl-tridecanoyl, iso-C14) + Diphosphate  (cytosol)
   Genes: SPAR85_RS05550

85. isotetradecanoyl-CDPdiacylglycerolsn-glycerol-3-phosphate 3-phosphatidyltransferase, EC 2.7.8.5
   CDP-1,2-diisotetradecanoylglycerol (12-methyl-tridecanoyl, iso-C14) + Glycerol 3-phosphate -> CMP + proton + Phosphatidylglycerophosphate (12-methyltridecanoyl, iso-C14)  (cytosol)
   Genes: SPAR85_RS14935

86. isotetradecanoyl-Phosphatidylglycerophosphate phosphohydrolase, EC 3.1.3.27
   Water + Phosphatidylglycerophosphate (12-methyltridecanoyl, iso-C14) -> Phosphatidylglycerol (12-methyltridecanoyl, iso-C14) + hydrogenphosphate  (cytosol)
   Genes: SPAR85_RS13400

87. isopentadecanoyl-glycerol-3-phosphate O-acyltransferase, EC 2.3.1.15
   Glycerol 3-phosphate + proton + fa3coa,Iso-C15:0 CoA Isopentadecanoyl-CoA -> 1-isopentadecanoyl-sn-glycerol 3-phosphate (13-methyl-tetradecanoyl, iso-C15) + Coenzyme A  (cytosol)
   Genes: SPAR85_RS04530 and SPAR85_RS08110

88. isopentadecanoyl-1-acylglycerol-3-phosphate O-acyltransferase, EC 2.3.1.51
   1-isopentadecanoyl-sn-glycerol 3-phosphate (13-methyl-tetradecanoyl, iso-C15) + fa3coa,Iso-C15:0 CoA Isopentadecanoyl-CoA -> Coenzyme A + proton + 1,2-diisopentadecanoyl-sn-glycerol 3-phosphate (13-methyl-tetradecanoyl, iso-C15)  (cytosol)
   Genes: SPAR85_RS11800

89. isopentadecanoyl-phosphatidate cytidylyltransferase, EC 2.7.7.41
   CTP + proton + 1,2-diisopentadecanoyl-sn-glycerol 3-phosphate (13-methyl-tetradecanoyl, iso-C15) -> CDP-1,2-diisopentadecanoylglycerol (13-methyl-tetradecanoyl, iso-C15) + Diphosphate  (cytosol)
   Genes: SPAR85_RS05550

90. isopentadecanoyl-CDPdiacylglycerolsn-glycerol-3-phosphate 3-phosphatidyltransferase, EC 2.7.8.5
   CDP-1,2-diisopentadecanoylglycerol (13-methyl-tetradecanoyl, iso-C15) + Glycerol 3-phosphate -> CMP + proton + Phosphatidylglycerophosphate (13-methyltetradecanoyl, iso-C15)  (cytosol)
   Genes: SPAR85_RS14935

91. isopentadecanoyl-Phosphatidylglycerophosphate phosphohydrolase, EC 3.1.3.27
   Water + Phosphatidylglycerophosphate (13-methyltetradecanoyl, iso-C15) -> Phosphatidylglycerol (13-methyltetradecanoyl, iso-C15) + hydrogenphosphate  (cytosol)
   Genes: SPAR85_RS13400

92. isohexadecanoyl-glycerol-3-phosphate O-acyltransferase, EC 2.3.1.15
   Glycerol 3-phosphate + proton + fa6coa,Iso-C16:0 CoA Isohexadecanoyl-CoA -> 1-isohexadecanoyl-sn-glycerol 3-phosphate (14-methyl-pentadecanoyl, iso-C16) + Coenzyme A  (cytosol)
   Genes: SPAR85_RS08110 and SPAR85_RS04530

93. isohexadecanoyl-1-acylglycerol-3-phosphate O-acyltransferase, EC 2.3.1.51
   1-isohexadecanoyl-sn-glycerol 3-phosphate (14-methyl-pentadecanoyl, iso-C16) + fa6coa,Iso-C16:0 CoA Isohexadecanoyl-CoA -> Coenzyme A + proton + 1,2-diisohexadecanoyl-sn-glycerol 3-phosphate (14-methyl-pentadecanoyl, iso-C16)  (cytosol)
   Genes: SPAR85_RS11800

94. isohexadecanoyl-phosphatidate cytidylyltransferase, EC 2.7.7.41
   CTP + proton + 1,2-diisohexadecanoyl-sn-glycerol 3-phosphate (14-methyl-pentadecanoyl, iso-C16) -> CDP-1,2-diisohexadecanoylglycerol (14-methyl-pentadecanoyl, iso-C16) + Diphosphate  (cytosol)
   Genes: SPAR85_RS05550

95. isohexadecanoyl-CDPdiacylglycerolsn-glycerol-3-phosphate 3-phosphatidyltransferase, EC 2.7.8.5
   CDP-1,2-diisohexadecanoylglycerol (14-methyl-pentadecanoyl, iso-C16) + Glycerol 3-phosphate -> CMP + proton + Phosphatidylglycerophosphate (14-methylpentadecanoyl, iso-C16)  (cytosol)
   Genes: SPAR85_RS14935

96. isohexadecanoyl-Phosphatidylglycerophosphate phosphohydrolase, EC 3.1.3.27
   Water + Phosphatidylglycerophosphate (14-methylpentadecanoyl, iso-C16) -> Phosphatidylglycerol (14-methylpentadecanoyl, iso-C16) + hydrogenphosphate  (cytosol)
   Genes: SPAR85_RS13400

97. isoheptadecanoyl-glycerol-3-phosphate O-acyltransferase, EC 2.3.1.15
   Glycerol 3-phosphate + fa11coa, Iso-C17:0 CoA Isoheptadecanoyl-CoA -> 1-isoheptadecanoyl-sn-glycerol 3-phosphate (15-methyl-hexadecanoyl, iso-C17) + Coenzyme A  (cytosol)
   Genes: SPAR85_RS08110 and SPAR85_RS04530

98. isoheptadecanoyl-1-acylglycerol-3-phosphate O-acyltransferase, EC 2.3.1.51
   1-isoheptadecanoyl-sn-glycerol 3-phosphate (15-methyl-hexadecanoyl, iso-C17) + fa11coa, Iso-C17:0 CoA Isoheptadecanoyl-CoA -> Coenzyme A + 1,2-diisoheptadecanoyl-sn-glycerol 3-phosphate (15-methyl-hexadecanoyl, iso-C17)  (cytosol)
   Genes: SPAR85_RS11800

99. isoheptadecanoyl-phosphatidate cytidylyltransferase, EC 2.7.7.41
   CTP + proton + 1,2-diisoheptadecanoyl-sn-glycerol 3-phosphate (15-methyl-hexadecanoyl, iso-C17) -> CDP-1,2-diisoheptadecanoylglycerol (15-methyl-hexadecanoyl, iso-C17) + Diphosphate  (cytosol)
   Genes: SPAR85_RS05550

100. isoheptadecanoyl-CDPdiacylglycerolsn-glycerol-3-phosphate 3-phosphatidyltransferase, EC 2.7.8.5
   CDP-1,2-diisoheptadecanoylglycerol (15-methyl-hexadecanoyl, iso-C17) + Glycerol 3-phosphate -> CMP + proton + Phosphatidylglycerophosphate (15-methyl-hexadecanoyl, iso-C17)  (cytosol)
   Genes: SPAR85_RS14935

101. isoheptadecanoyl-Phosphatidylglycerophosphate phosphohydrolase, EC 3.1.3.27
   Water + Phosphatidylglycerophosphate (15-methyl-hexadecanoyl, iso-C17) -> Phosphatidylglycerol (15-methyl-hexadecanoyl, iso-C17) + hydrogenphosphate  (cytosol)
   Genes: SPAR85_RS13400

102. isoheptadecanoyl-CDPdiacylglycerol-serine O-phosphatidyltransferase, EC 2.7.8.8
   CDP-1,2-diisoheptadecanoylglycerol (15-methyl-hexadecanoyl, iso-C17) + L-serine -> CMP + proton + Phosphatidylserine (15-methyl-hexadecanoyl, iso-C17)  (cytosol)

103. isoheptadecanoyl-phosphatidylserine decarboxylase, EC 4.1.1.65
   proton + Phosphatidylserine (15-methyl-hexadecanoyl, iso-C17) -> Carbon dioxide + Phosphatidylethanolamine (15-methyl-hexadecanoyl, iso-C17)  (cytosol)

104. isoheptadecanoyl-phosphatidic acid phosphatase, EC 3.1.3.4
   Water + 1,2-diisoheptadecanoyl-sn-glycerol 3-phosphate (15-methyl-hexadecanoyl, iso-C17) -> 1,2-Diisoheptadecanoyl-sn-glycerol + hydrogenphosphate  (cytosol)

105. isoheptadecanoyl-Diacylglycerol kinase, EC 2.7.1.107
   1,2-Diisoheptadecanoyl-sn-glycerol + ATP -> ADP + proton + 1,2-diisoheptadecanoyl-sn-glycerol 3-phosphate (15-methyl-hexadecanoyl, iso-C17)  (cytosol)
   Genes: SPAR85_RS08730

106. glycerol-3-phosphate cytidylyltransferase, EC 2.7.7.39
   CTP + Glycerol 3-phosphate + proton -> CDPglycerol + Diphosphate  (cytosol)

107. Glycerol-3-Phosphate Dehydrogenase (NAD), EC 1.1.1.94
   Glycerol 3-phosphate + Nicotinamide adenine dinucleotide <-> Dihydroxyacetone phosphate + proton + Nicotinamide adenine dinucleotide - reduced  (cytosol)
   Genes: SPAR85_RS14275

108. Alkaline Phosphatase, EC 3.1.3.1
   Dihydroxyacetone phosphate + Water -> glycerone + hydrogenphosphate  (cytosol)
   Genes: SPAR85_RS12565

109. glycerol-3-phosphate dehydrogenase (NADP), EC 1.1.1.94
   Glycerol 3-phosphate + Nicotinamide adenine dinucleotide phosphate -> Dihydroxyacetone phosphate + proton + Nicotinamide adenine dinucleotide phosphate - reduced  (cytosol)
   Genes: SPAR85_RS14275

110. glycerol 3 phosphate oxidase, EC 1.1.3.21
   Glycerol 3-phosphate + O2 -> Dihydroxyacetone phosphate + Hydrogen peroxide  (cytosol)
   Genes: SPAR85_RS14740

111. diacylglycerol kinase (n-C12:0), EC 2.7.1.107
   1,2-Diacyl-sn-glycerol (didodecanoyl, n-C12:0) + ATP -> ADP + proton + 1,2-didodecanoyl-sn-glycerol 3-phosphate  (cytosol)
   Genes: SPAR85_RS08730

112. diacylglycerol kinase (n-C14:0), EC 2.7.1.107
   1,2-Diacyl-sn-glycerol (ditetradecanoyl, n-C14:0) + ATP -> ADP + proton + 1,2-ditetradecanoyl-sn-glycerol 3-phosphate  (cytosol)
   Genes: SPAR85_RS08730

113. diacylglycerol kinase (n-C14:1), EC 2.7.1.107
   1,2-Diacyl-sn-glycerol (ditetradec-7-enoyl, n-C14:1) + ATP -> ADP + proton + 1,2-ditetradec-7-enoyl-sn-glycerol 3-phosphate  (cytosol)
   Genes: SPAR85_RS08730

114. diacylglycerol kinase (n-C16:0), EC 2.7.1.107
   1,2-Diacyl-sn-glycerol (dihexadecanoyl, n-C16:0) + ATP -> ADP + proton + 1,2-dihexadecanoyl-sn-glycerol 3-phosphate  (cytosol)
   Genes: SPAR85_RS08730

115. diacylglycerol kinase (n-C16:1), EC 2.7.1.107
   1,2-Diacyl-sn-glycerol (dihexadec-9-enoyl, n-C16:1) + ATP -> ADP + proton + 1,2-dihexadec-9-enoyl-sn-glycerol 3-phosphate  (cytosol)
   Genes: SPAR85_RS08730

116. diacylglycerol kinase (n-C18:1), EC 2.7.1.107
   1,2-Diacyl-sn-glycerol (dioctadec-11-enoyl, n-C18:1) + ATP -> ADP + proton + 1,2-dioctadec-11-enoyl-sn-glycerol 3-phosphate  (cytosol)
   Genes: SPAR85_RS08730

117. Glycerophosphodiester Phosphodiesterase (Glycerophosphocholine), EC 3.1.4.2, 3.1.4.46
   sn-Glycero-3-phosphocholine + Water -> Choline + Glycerol 3-phosphate + proton  (cytosol)
   Genes: SPAR85_RS08860

118. Glycerophosphodiester phosphodiesterase (Glycerophosphoethanolamine), EC 3.1.4.46
   sn-Glycero-3-phosphoethanolamine + Water -> Ethanolamine + Glycerol 3-phosphate + proton  (cytosol)
   Genes: SPAR85_RS08860

119. Glycerophosphodiester phosphodiesterase (Glycerophosphoglycerol), EC 3.1.4.46
   Glycerophosphoglycerol + Water -> Glycerol 3-phosphate + Glycerol + proton  (cytosol)
   Genes: SPAR85_RS08860

120. anteisopentadecanoyl-Diacylglycerol kinase, EC 2.7.1.107
   1,2-Dianteisopentadecanoyl-sn-glycerol + ATP -> ADP + proton + 1,2-dianteisopentadecanoyl-sn-glycerol 3-phosphate (12-methyl-tetradecanoyl, anteiso-C15)  (cytosol)
   Genes: SPAR85_RS08730

121. isohexadecanoyl-Diacylglycerol kinase, EC 2.7.1.107
   1,2-Diisohexadecanoyl-sn-glycerol + ATP -> ADP + proton + 1,2-diisohexadecanoyl-sn-glycerol 3-phosphate (14-methyl-pentadecanoyl, iso-C16)  (cytosol)
   Genes: SPAR85_RS08730

122. isopentadecanoyl-Diacylglycerol kinase, EC 2.7.1.107
   1,2-Diisopentadecanoyl-sn-glycerol + ATP -> ADP + proton + 1,2-diisopentadecanoyl-sn-glycerol 3-phosphate (13-methyl-tetradecanoyl, iso-C15)  (cytosol)
   Genes: SPAR85_RS08730

123. isotetradecanoyl-Diacylglycerol kinase, EC 2.7.1.107
   1,2-Diisotetradecanoyl-sn-glycerol + ATP -> ADP + proton + 1,2-diisotetradecanoyl-sn-glycerol 3-phosphate (12-methyl-tridecanoyl, iso-C14)  (cytosol)
   Genes: SPAR85_RS08730